A KEGG organism pathway
Organism: Treponema pedis (Prokaryotes > Bacteria > Spirochaetota > Treponema)
Derived from the reference map by orthology, which does not show that the pathway is active here.

Reaction sequence 1:
(1) alpha-D-Glucose => alpha-D-Glucose 6-phosphate. ATP + alpha-D-Glucose <=> ADP + alpha-D-Glucose 6-phosphate (R01786, EC 2.7.1.1). Catalysed by hexokinase: TPE_0072.
(2) alpha-D-Glucose 6-phosphate <=> D-Fructose 6-phosphate (R13199, EC 5.3.1.9). Catalysed by glucose-6-phosphate isomerase: pgi (TPE_0663).
(3) D-Fructose 6-phosphate => D-Fructose 1,6-bisphosphate. ATP + D-Fructose 6-phosphate <=> ADP + D-Fructose 1,6-bisphosphate (R00756, EC 2.7.1.11). Catalysed by 6-phosphofructokinase 1: pfk (TPE_2769).
(4) D-Fructose 1,6-bisphosphate <=> Glycerone phosphate + D-Glyceraldehyde 3-phosphate (R01068, EC 4.1.2.13). Catalysed by fructose-bisphosphate aldolase, class I: TPE_0841.
(5) Glycerone phosphate <=> D-Glyceraldehyde 3-phosphate. D-Glyceraldehyde 3-phosphate <=> Glycerone phosphate (R01015, EC 5.3.1.1). Catalysed by triosephosphate isomerase (TIM): tpiA (TPE_2727).
(6) D-Glyceraldehyde 3-phosphate <=> 3-Phospho-D-glyceroyl phosphate. D-Glyceraldehyde 3-phosphate + Orthophosphate + NAD+ <=> 3-Phospho-D-glyceroyl phosphate + NADH + H+ (R01061, EC 1.2.1.12). Catalysed by glyceraldehyde 3-phosphate dehydrogenase (phosphorylating): gap (TPE_1803).
(7) 3-Phospho-D-glyceroyl phosphate <=> 3-Phospho-D-glycerate. ATP + 3-Phospho-D-glycerate <=> ADP + 3-Phospho-D-glyceroyl phosphate (R01512, EC 2.7.2.3). Catalysed by phosphoglycerate kinase: pgk (TPE_1417).
(8) 3-Phospho-D-glycerate <=> 2-Phospho-D-glycerate. 2-Phospho-D-glycerate <=> 3-Phospho-D-glycerate (R01518, EC 5.4.2.11). Catalysed by 2,3-bisphosphoglycerate-dependent phosphoglycerate mutase: TPE_0438, gpmA (TPE_2734).
(9) 2-Phospho-D-glycerate <=> Phosphoenolpyruvate. 2-Phospho-D-glycerate <=> Phosphoenolpyruvate + H2O (R00658, EC 4.2.1.11). Catalysed by enolase 1/2/3: eno (TPE_0252).
(10) Phosphoenolpyruvate => Pyruvate. ATP + Pyruvate <=> ADP + Phosphoenolpyruvate (R00200, EC 2.7.1.40). Catalysed by pyruvate kinase: pyk (TPE_2270).

Reaction sequence 2:
(1) Glycine + Lipoylprotein <=> [Protein]-S8-aminomethyldihydrolipoyllysine + CO2 (R03425, EC 1.4.4.2). Catalysed by glycine cleavage system P protein (glycine dehydrogenase) subunit 1: gcvP1 (TPE_1846); glycine cleavage system P protein (glycine dehydrogenase) subunit 2: gcvP2 (TPE_1847).
(2) [Protein]-S8-aminomethyldihydrolipoyllysine + Tetrahydrofolate <=> Dihydrolipoylprotein + 5,10-Methylenetetrahydrofolate + Ammonia (R04125, EC 2.1.2.10). Catalysed by glycine cleavage system T protein (aminomethyltransferase): gcvT (TPE_1841).
(3) Dihydrolipoylprotein => Lipoylprotein. Dihydrolipoylprotein + NAD+ <=> Lipoylprotein + NADH + H+ (R03815, EC 1.8.1.4). Catalysed by dihydrolipoyl dehydrogenase: lpdA (TPE_1433).
(4) From the substrate of step 2: Glycine + Tetrahydrofolate => Ammonia + 5,10-Methylenetetrahydrofolate. Glycine + Tetrahydrofolate + NAD+ <=> 5,10-Methylenetetrahydrofolate + Ammonia + CO2 + NADH + H+ (R01221, EC 1.4.1.27). Catalysed by glycine cleavage system P protein (glycine dehydrogenase) subunit 1: gcvP1; glycine cleavage system P protein (glycine dehydrogenase) subunit 2: gcvP2; dihydrolipoyl dehydrogenase: lpdA; glycine cleavage system T protein (aminomethyltransferase): gcvT; glycine cleavage system H protein: gcvH (TPE_1845).

Reaction sequence 3 (genes listed for only part of it):
(1) Pyruvate + Thiamin diphosphate => 2-(alpha-Hydroxyethyl)thiamine diphosphate. Reaction R00014. No gene is listed for this step.
(2) 2-(alpha-Hydroxyethyl)thiamine diphosphate + Enzyme N6-(lipoyl)lysine => [Dihydrolipoyllysine-residue acetyltransferase] S-acetyldihydrolipoyllysine + Thiamin diphosphate. Reaction R03270. No gene is listed for this step.
(3) [Dihydrolipoyllysine-residue acetyltransferase] S-acetyldihydrolipoyllysine => Acetyl-CoA + Enzyme N6-(dihydrolipoyl)lysine. Reaction R02569. No gene is listed for this step.
- Alternative to steps 1-3: Pyruvate => Acetyl-CoA. Pyruvate + CoA + NAD+ <=> Acetyl-CoA + CO2 + NADH + H+ (R00209, EC 1.2.1.104). Catalysed by dihydrolipoyl dehydrogenase: lpdA. Alternatively: 2 Reduced ferredoxin + Acetyl-CoA + CO2 + 2 H+ <=> 2 Oxidized ferredoxin + Pyruvate + CoA (R01196, EC 1.2.7.1). Catalysed by pyruvate-ferredoxin/flavodoxin oxidoreductase: TPE_0803. Alternatively: Pyruvate + CoA + Oxidized flavodoxin <=> Acetyl-CoA + CO2 + Reduced flavodoxin (R10866, EC 1.2.8.1). Catalysed by pyruvate-ferredoxin/flavodoxin oxidoreductase: TPE_0803.
(4) Enzyme N6-(dihydrolipoyl)lysine => Enzyme N6-(lipoyl)lysine. Enzyme N6-(dihydrolipoyl)lysine + NAD+ <=> Enzyme N6-(lipoyl)lysine + NADH + H+ (R07618, EC 1.8.1.4). Catalysed by dihydrolipoyl dehydrogenase: lpdA.

Reaction sequence 4:
(1) Acetyl-CoA <=> Acetyl phosphate. Acetyl-CoA + Orthophosphate <=> CoA + Acetyl phosphate (R00230, EC 2.3.1.8). Catalysed by phosphate acetyltransferase: pta (TPE_1070).
(2) Acetyl phosphate <=> Acetate. ATP + Acetate <=> ADP + Acetyl phosphate (R00315, EC 2.7.2.1). Catalysed by acetate kinase: ackA (TPE_1898).

Reaction sequence 5 (genes listed for only part of it):
(1) CO2 + D-Ribulose 1,5-bisphosphate => 3-Phospho-D-glycerate. Reaction R00024. No gene is listed for this step.
(2) 3-Phospho-D-glycerate <=> 3-Phospho-D-glyceroyl phosphate. Reaction R01512 (pgk), as in step 7 of reaction sequence 1.
(3) 3-Phospho-D-glyceroyl phosphate <=> D-Glyceraldehyde 3-phosphate. Reaction R01061 (gap), as in step 6 of reaction sequence 1.
(4) D-Glyceraldehyde 3-phosphate <=> Glycerone phosphate. Reaction R01015 (tpiA), as in step 5 of reaction sequence 1.
(5) D-Glyceraldehyde 3-phosphate + Glycerone phosphate <=> D-Fructose 1,6-bisphosphate. Reaction R01068 (TPE_0841), as in step 4 of reaction sequence 1.
(6) D-Fructose 1,6-bisphosphate => D-Fructose 6-phosphate. Reaction R00762. No gene is listed for this step.
(7) D-Fructose 6-phosphate + D-Glyceraldehyde 3-phosphate <=> D-Erythrose 4-phosphate + D-Xylulose 5-phosphate (R01067, EC 2.2.1.1). Catalysed by transketolase: tkt (TPE_2022).
(8) D-Erythrose 4-phosphate + Glycerone phosphate => Sedoheptulose 1,7-bisphosphate. Sedoheptulose 1,7-bisphosphate <=> Glycerone phosphate + D-Erythrose 4-phosphate (R01829, EC 4.1.2.13). Catalysed by fructose-bisphosphate aldolase, class I: TPE_0841.
(9) From the product of step 7: D-Erythrose 4-phosphate + D-Fructose 6-phosphate <=> Sedoheptulose 7-phosphate + D-Glyceraldehyde 3-phosphate. Reaction R08575. No gene is listed for this step.
(10) From the product of step 8: Sedoheptulose 1,7-bisphosphate => Sedoheptulose 7-phosphate. Reaction R01845. No gene is listed for this step.
(11) Sedoheptulose 7-phosphate + D-Glyceraldehyde 3-phosphate <=> D-Ribose 5-phosphate + D-Xylulose 5-phosphate (R01641, EC 2.2.1.1). Catalysed by transketolase: tkt.
(12) D-Ribose 5-phosphate <=> D-Ribulose 5-phosphate (R01056, EC 5.3.1.6). Catalysed by ribose 5-phosphate isomerase A: rpiA (TPE_2020).
(13) From the product of step 11: D-Xylulose 5-phosphate <=> D-Ribulose 5-phosphate. D-Ribulose 5-phosphate <=> D-Xylulose 5-phosphate (R01529, EC 5.1.3.1). Catalysed by ribulose-phosphate 3-epimerase: rpe (TPE_1132).
(14) D-Ribulose 5-phosphate => D-Ribulose 1,5-bisphosphate. Reaction R01523. No gene is listed for this step.

Further reactions:
- Acetyl-CoA => Malonyl-CoA. ATP + Acetyl-CoA + HCO3- <=> ADP + Orthophosphate + Malonyl-CoA (R00742, EC 6.4.1.2). Catalysed by acetyl-CoA carboxylase, biotin carboxylase subunit: accC (TPE_2026); acetyl-CoA carboxylase carboxyl transferase subunit alpha: accA (TPE_2024); acetyl-CoA carboxylase carboxyl transferase subunit beta: accD (TPE_2025); acetyl-CoA carboxylase biotin carboxyl carrier protein: accB (TPE_2027).
- Fumarate <=> (S)-Malate. (S)-Malate <=> Fumarate + H2O (R01082, EC 4.2.1.2). Catalysed by fumarate hydratase subunit alpha: TPE_2044; fumarate hydratase subunit beta: TPE_2043.
- Pyruvate => Phosphoenolpyruvate. ATP + Pyruvate + Orthophosphate <=> AMP + Phosphoenolpyruvate + Diphosphate (R00206, EC 2.7.9.1). Catalysed by pyruvate, orthophosphate dikinase: TPE_0041, ppdK (TPE_0268).
- Glycine => L-Serine. 5,10-Methylenetetrahydrofolate + Glycine + H2O <=> Tetrahydrofolate + L-Serine (R00945, EC 2.1.2.1). Catalysed by glycine hydroxymethyltransferase: glyA (TPE_0765).
- Hydroxypyruvate => D-Glycerate. D-Glycerate + NAD+ <=> Hydroxypyruvate + NADH + H+ (R01388, EC 1.1.1.29). Catalysed by glycerate dehydrogenase: hprA (TPE_1746).
- (S)-Malate <=> Pyruvate. (S)-Malate + NAD+ <=> Pyruvate + CO2 + NADH + H+ (R00214, EC 1.1.1.38). Catalysed by malate dehydrogenase (oxaloacetate-decarboxylating): TPE_1890.
- Acetate => Acetyl-CoA. ATP + Acetate + CoA <=> AMP + Diphosphate + Acetyl-CoA (R00235, EC 6.2.1.1). Catalysed by acetyl-CoA synthetase: TPE_0985.
- Formate + Tetrahydrofolate => 10-Formyltetrahydrofolate. Tetrahydrofolate + Formate + ATP <=> ADP + Orthophosphate + 10-Formyltetrahydrofolate (R00943, EC 6.3.4.3). Catalysed by formate--tetrahydrofolate ligase: fhs (TPE_0465).
- 10-Formyltetrahydrofolate => 5,10-Methenyltetrahydrofolate. 5,10-Methenyltetrahydrofolate + H2O <=> 10-Formyltetrahydrofolate + H+ (R01655, EC 3.5.4.9). Catalysed by methylenetetrahydrofolate dehydrogenase (NADP+) / methenyltetrahydrofolate cyclohydrolase: folD (TPE_2311); methenyltetrahydrofolate cyclohydrolase: TPE_0399.
- 5,10-Methenyltetrahydrofolate => 5,10-Methylenetetrahydrofolate. 5,10-Methylenetetrahydrofolate + NADP+ <=> 5,10-Methenyltetrahydrofolate + NADPH (R01220, EC 1.5.1.5). Catalysed by methylenetetrahydrofolate dehydrogenase (NADP+) / methenyltetrahydrofolate cyclohydrolase: folD.
- 2-Dehydro-3-deoxy-D-gluconate => 2-Dehydro-3-deoxy-6-phospho-D-gluconate. ATP + 2-Dehydro-3-deoxy-D-gluconate <=> ADP + 2-Dehydro-3-deoxy-6-phospho-D-gluconate (R01541, EC 2.7.1.45). Catalysed by 2-dehydro-3-deoxygluconokinase: TPE_0516.
- D-Ribose 5-phosphate <=> 5-Phospho-alpha-D-ribose 1-diphosphate. ATP + D-Ribose 5-phosphate <=> AMP + 5-Phospho-alpha-D-ribose 1-diphosphate (R01049, EC 2.7.6.1). Catalysed by ribose-phosphate pyrophosphokinase: prs (TPE_0599).
- L-Glutamate => L-threo-3-Methylaspartate. L-threo-3-Methylaspartate <=> L-Glutamate (R00262, EC 5.4.99.1). Catalysed by methylaspartate mutase sigma subunit: mamA (TPE_1063); methylaspartate mutase epsilon subunit: glmE (TPE_1191).
- L-threo-3-Methylaspartate => Mesaconate. L-threo-3-Methylaspartate <=> Mesaconate + Ammonia (R03696, EC 4.3.1.2). Catalysed by methylaspartate ammonia-lyase: TPE_1176.
- Crotonoyl-CoA => Butanoyl-CoA. Butanoyl-CoA + NAD+ <=> Crotonoyl-CoA + NADH + H+ (R01171, EC 1.3.1.44). Catalysed by enoyl-[acyl-carrier protein] reductase / trans-2-enoyl-CoA reductase (NAD+): TPE_2028.
- 2-Oxoglutarate => Succinyl-CoA. 2-Oxoglutarate + CoA + NAD+ <=> Succinyl-CoA + CO2 + NADH + H+ (R08549, EC 1.2.1.105). Catalysed by dihydrolipoyl dehydrogenase: lpdA.
- alpha-D-Glucose 6-phosphate <=> beta-D-Fructose 6-phosphate (R02740, EC 5.3.1.9). Catalysed by glucose-6-phosphate isomerase: pgi.
- L-Serine => Ammonia + Pyruvate. L-Serine <=> Pyruvate + Ammonia (R00220, EC 4.3.1.17). Catalysed by L-serine dehydratase: sdhA (TPE_0221), sdhB (TPE_0222).
- Ammonia => Carbamoyl phosphate. ATP + Ammonia + HCO3- <=> ADP + Carbamoyl phosphate + H2O (R00150, EC 2.7.2.2). Catalysed by carbamate kinase: arcC (TPE_1686).

Name of this pathway: Carbon metabolism - Treponema pedis
KEGG pathway tped01200
Class: Pathway map

Modules complete in this genome:
- Glycolysis, core module involving three-carbon compounds (M00002)
- PRPP biosynthesis, ribose-5P => PRPP (M00005)
- Glycolysis (Embden-Meyerhof pathway), glucose => pyruvate (M00001)
- Glycine cleavage system (M00621)
- Phosphate acetyltransferase-acetate kinase pathway, acetyl-CoA => acetate (M00579)
- Pyruvate oxidation, pyruvate => acetyl-CoA (M00307)
